One subsystem of KBase model GCF_000014345.1, a genome-scale metabolic model of Rickettsia canadensis str. McKiel: 3 reactions and 1 gene.
The model file names no subsystems; reactions are grouped by the subsystem or pathway that their identifiers have in BiGG, VMH, KEGG or MetaCyc, so a group may be only a fragment of its pathway.

1. 1D-myo-Inositol 4-phosphate phosphohydrolase, EC 3.1.3.25
   H2O + Inositol 4-phosphate → Phosphate + L-Inositol  (cytosol)
   Genes: A1E_RS01280

2. myo-Inositol-1-phosphate synthase
   D-glucose-6-phosphate → Inositol 1-phosphate  (cytosol)

3. 1D-myo-Inositol 1-phosphate phosphohydrolase, EC 3.1.3.25
   H2O + Inositol 1-phosphate → Phosphate + L-Inositol  (cytosol)
   Genes: A1E_RS01280

Subsystem: Inositol phosphate metabolism